ROS detoxification in Yersinia enterocolitica FORC 002
Subsystem of AGORA2 Yersinia enterocolitica FORC 002, a genome-scale metabolic model of Yersinia enterocolitica FORC 002, version 2.01. It holds 3 reactions and 6 genes.

1. Superoxide Dismutase, EC 1.15.1.1
   2 proton + 2 superoxide -> Hydrogen peroxide + O2  (cytosol)
   Genes: Yersinia_enterocolitica_FORC_002__.RAST.CDS.4376 or Yersinia_enterocolitica_FORC_002__.RAST.CDS.2061 or Yersinia_enterocolitica_FORC_002__.RAST.CDS.805

2. hydrogen peroxide reductase (thioredoxin), EC 1.11.1.7
   Hydrogen peroxide + Reduced thioredoxin -> 2 Water + Oxidized thioredoxin  (cytosol)
   Genes: Yersinia_enterocolitica_FORC_002__.RAST.CDS.3821 or Yersinia_enterocolitica_FORC_002__.RAST.CDS.185

3. Hydrogen-Peroxide:Hydrogen-Peroxide Oxidoreductase Ec:1.11.1.6
   2 Hydrogen peroxide -> 2 Water + O2  (cytosol)
   Genes: Yersinia_enterocolitica_FORC_002__.RAST.CDS.2888